One subsystem of 2702.105 (emmamglass/bacterialvaginosis_interactions), a genome-scale metabolic model of Gardnerella vaginalis: 3 reactions and 2 genes.
The model file names no subsystems; reactions are grouped by the subsystem or pathway that their identifiers have in BiGG, VMH, KEGG or MetaCyc, so a group may be only a fragment of its pathway.
The model names genes by KEGG entries, such as gvg:HMPREF0421_20574. These are probably homologs, not this organism's own genes.

1. Acetate Kinase (Ec:2.7.2.1), EC 2.7.2.15
   Acetate + ATP <=> Acetylphosphate + ADP  (cytosol)
   Genes: gvg:HMPREF0421_20574

2. Acetyl-Coa:Phosphate Acetyltransferase, EC 2.3.1.8
   Phosphate + Acetyl-CoA <=> CoA + Acetylphosphate  (cytosol)
   Genes: gvg:HMPREF0421_20575

3. Cysteamine:oxygen oxidoreductase, EC 1.13.11.19
   Cysteamine + O2 <=> Hypotaurine + H+  (cytosol)

Subsystem: Taurine and hypotaurine metabolism